A KEGG organism pathway
Organism: Marinobacter sp. LQ44 (Prokaryotes > Bacteria > other Gammaproteobacteria > Marinobacter)
The steps and any description are KEGG's general ones. This genome's genes are matched to them by orthology.

Reaction sequence 1:
Step 1: 3-Phospho-D-glycerate => 3-Phosphonooxypyruvate. 3-Phospho-D-glycerate + NAD+ <=> 3-Phosphonooxypyruvate + NADH + H+ (R01513, EC 1.1.1.95). Catalysed by D-3-phosphoglycerate dehydrogenase / 2-oxoglutarate reductase: ASQ50_05380.
Step 2: 3-Phosphonooxypyruvate => O-Phospho-L-serine. O-Phospho-L-serine + 2-Oxoglutarate <=> 3-Phosphonooxypyruvate + L-Glutamate (R04173, EC 2.6.1.52). Catalysed by phosphoserine aminotransferase: ASQ50_02970.
Step 3: O-Phospho-L-serine => L-Serine. O-Phospho-L-serine + H2O <=> L-Serine + Orthophosphate (R00582, EC 3.1.3.3). Catalysed by phosphoserine phosphatase: ASQ50_05220; phosphoserine / homoserine phosphotransferase: thrH (ASQ50_00535).

Reaction sequence 2 (genes listed for only part of it):
Step 1: D-Ribulose 5-phosphate + Formaldehyde => D-arabino-Hex-3-ulose 6-phosphate. Reaction R05338. No gene is listed for this step.
Step 2: D-arabino-Hex-3-ulose 6-phosphate => D-Fructose 6-phosphate. Reaction R05339. No gene is listed for this step.
Step 3: D-Fructose 6-phosphate => D-Fructose 1,6-bisphosphate. ATP + D-Fructose 6-phosphate <=> ADP + D-Fructose 1,6-bisphosphate (R00756, EC 2.7.1.11). Catalysed by ATP-dependent phosphofructokinase / diphosphate-dependent phosphofructokinase: ASQ50_15885.
Step 4: D-Fructose 1,6-bisphosphate <=> D-Glyceraldehyde 3-phosphate. D-Fructose 1,6-bisphosphate <=> Glycerone phosphate + D-Glyceraldehyde 3-phosphate (R01068, EC 4.1.2.13). Catalysed by fructose-bisphosphate aldolase, class I: ASQ50_02775; fructose-bisphosphate aldolase, class II: ASQ50_06410.

Further reactions:
- Glycine => L-Serine. 5,10-Methylenetetrahydrofolate + Glycine + H2O <=> Tetrahydrofolate + L-Serine (R00945, EC 2.1.2.1). Catalysed by glycine hydroxymethyltransferase: glyA (ASQ50_15245).
- Hydroxypyruvate => D-Glycerate. D-Glycerate + NAD+ <=> Hydroxypyruvate + NADH + H+ (R01388, EC 1.1.1.29). Catalysed by glycerate dehydrogenase: ASQ50_06500.
- 2-Phospho-D-glycerate <=> Phosphoenolpyruvate. 2-Phospho-D-glycerate <=> Phosphoenolpyruvate + H2O (R00658, EC 4.2.1.11). Catalysed by enolase 1/2/3: eno (ASQ50_03480).
- Phosphoenolpyruvate => Oxaloacetate. Orthophosphate + Oxaloacetate <=> H2O + Phosphoenolpyruvate + CO2 (R00345, EC 4.1.1.31). Catalysed by phosphoenolpyruvate carboxylase: ASQ50_16685.
- Acetate <=> Acetyl phosphate. ATP + Acetate <=> ADP + Acetyl phosphate (R00315, EC 2.7.2.1). Catalysed by acetate kinase: ASQ50_02345.
- Acetyl phosphate <=> Acetyl-CoA. Acetyl-CoA + Orthophosphate <=> CoA + Acetyl phosphate (R00230, EC 2.3.1.8). Catalysed by phosphate acetyltransferase: ASQ50_02350.
- Acetate <=> Acetyl-CoA. ATP + Acetate + CoA <=> AMP + Diphosphate + Acetyl-CoA (R00235, EC 6.2.1.1). Catalysed by acetyl-CoA synthetase: ASQ50_16760, ASQ50_17370.
- L-Serine => 5,10-Methylenetetrahydromethanopterin. L-Serine + 5,6,7,8-Tetrahydromethanopterin <=> 5,10-Methylenetetrahydromethanopterin + Glycine + H2O (R09099, EC 2.1.2.1). Catalysed by glycine hydroxymethyltransferase: glyA.
- 2-Phospho-D-glycerate <=> 3-Phospho-D-glycerate (R01518, EC 5.4.2.12). Catalysed by 2,3-bisphosphoglycerate-independent phosphoglycerate mutase: ASQ50_07275.
- Formate => CO2. Formate + NAD+ <=> H+ + CO2 + NADH (R00519, EC 1.17.1.9). Catalysed by formate dehydrogenase major subunit: ASQ50_09140; formate dehydrogenase iron-sulfur subunit: ASQ50_09145; formate dehydrogenase subunit gamma: ASQ50_09150.
- Pyruvate => Phosphoenolpyruvate. ATP + Pyruvate + H2O <=> AMP + Phosphoenolpyruvate + Orthophosphate (R00199, EC 2.7.9.2). Catalysed by pyruvate, water dikinase: ASQ50_19455.
- S-(Hydroxymethyl)glutathione => S-Formylglutathione. S-(Hydroxymethyl)glutathione + NAD+ <=> S-Formylglutathione + NADH + H+ (R06983, EC 1.1.1.284). Catalysed by S-(hydroxymethyl)glutathione dehydrogenase / alcohol dehydrogenase: ASQ50_09590.
- S-Formylglutathione => Formate. S-Formylglutathione + H2O <=> Formate + Glutathione (R00527, EC 3.1.2.12). Catalysed by S-formylglutathione hydrolase: ASQ50_09860.

The pathway described above: Methane metabolism - Marinobacter sp. LQ44
KEGG pathway mlq00680
Class: Metabolism > Energy metabolism

Methane is metabolized principally by methanotrophs and methanogens in the global carbon cycle. Methanotrophs consume methane as the only source of carbon, while methanogens produce methane as a metabolic byproduct. Methylotrophs, which are microorganisms that can obtain energy for growth by oxidizing one-carbon compounds, such as methanol and methane, are situated between methanotrophs and methanogens. Methanogens can obtain energy for growth by converting a limited number of substrates to methane under anaerobic conditions. Three types of methanogenic pathways are known: CO2 to methane, methanol to methane, and acetate to methane. Methanogens use 2-mercaptoethanesulfonate (CoM; coenzyme M) as the terminal methyl carrier in methanogenesis and have four enzymes for CoM biosynthesis. Coenzyme B-Coenzyme M heterodisulfide reductase (Hdr), requiring for the final reaction steps of methanogenic pathway, is divided into two types: cytoplasmic HdrABC in most methanogens and membrane-bound HdrED in Methanosarcina species. In methanotrophs and methyltrophs methane is oxidized to form formaldehyde, which is at the diverging point for further oxidation to CO2 for energy source and assimilation for biosynthesis. There are three pathways that convert formaldehyde to C2 or C3 compounds: serine pathway, ribulose monophosphate pathway, and xylulose monophosphate pathway. The first two pathways are found in prokaryotes and the third is found in yeast. As a special case of methylotrophs, various amines can be used as carbon sources in trimethylamine metabolism.

Modules complete in this genome:
- Serine biosynthesis, glycerate-3P => serine (M00020)
